One subsystem of kegg_model (ArnaudBelcour/kegg2bipartitegraph), a genome-scale metabolic model of an organism or community that the file does not name: 5 reactions and 5 genes.

1. pimeloyl-[acyl-carrier protein]:L-alanine C-pimeloyltransferase (decarboxylating)
   Pimeloyl-[acyl-carrier protein] + L-Alanine -> 8-Amino-7-oxononanoate + Acyl-carrier protein + CO2  (cytosol)
   Genes: K00652

2. 8-amino-7-oxononanoate:[protein]-L-lysine aminotransferase (N-carboxylating)
   8-Amino-7-oxononanoate + Protein lysine + CO2 -> 8-Amino-7-(carboxyamino)nonanoate + [Protein]-(S)-2-amino-6-oxohexanoate  (cytosol)
   Genes: K25570

3. R12934
   8-Amino-7-(carboxyamino)nonanoate + ATP -> Dethiobiotin + ADP + Orthophosphate  (cytosol)
   Genes: K01935 or K19562

4. dethiobiotin:sulfur sulfurtransferase
   Dethiobiotin + Sulfur donor + 2 S-Adenosyl-L-methionine + 2 e- + 2 H+ -> Biotin + 2 L-Methionine + 2 5'-Deoxyadenosine  (cytosol)
   Genes: K01012

5. pimeloyl-CoA:L-alanine C-carboxyhexanoyltransferase (decarboxylating)
   Pimeloyl-CoA + L-Alanine -> 8-Amino-7-oxononanoate + CoA + CO2  (cytosol)
   Genes: K00652

Subsystem: Biotin biosynthesis, BioU pathway, pimeloyl-ACP/CoA => biotin